AGORA2 Enterobacter asburiae L1: Tyrosine metabolism
Organism: Enterobacter asburiae L1
13 reactions and 16 genes.

- 3-Hydroxyphenylacetate + H+ + NADH + O2 → (3,4-dihydroxyphenyl)acetate + H2O + NAD+ in the cytosol. 3-Hydroxyphenylacetate,NADH:oxygen oxidoreductase (3-hydroxylating) (EC 1.14.13.3), encoded by DI57_RS15555.
- (3,4-dihydroxyphenyl)acetate + O2 → 5-Carboxymethyl-2-hydroxymuconate semialdehyde + H+ in the cytosol. 3,4-dihydroxyphenylacetate 2,3-dioxygenase (EC 1.13.11.15), encoded by DI57_RS15525.
- 5-Carboxymethyl-2-hydroxymuconate semialdehyde + H2O + NAD+ → 5-Carboxymethyl-2-hydroxymuconate + 2 H+ + NADH in the cytosol. 4 carboxy 2 hydroxymuconate 6 semialdehyde dehydrogenase (EC 1.1.1.312), encoded by DI57_RS15520.
- 5-Carboxymethyl-2-hydroxymuconate ⇌ 5-Carboxy-2-oxohept-3-enedioate in the cytosol. 5 carboxymethyl 2 hydroxymuconate delta isomerase (EC 5.3.3.10), encoded by DI57_RS15530.
- 5-Carboxy-2-oxohept-3-enedioate + H+ → 2-Hydroxyhepta-2-4-dienedioate + CO2 in the cytosol. 5 carboxy 2 oxohept 3 enedioate decarboxylation (EC 4.1.1.68), encoded by DI57_RS15515.
- 2-Hydroxyhepta-2-4-dienedioate ⇌ 2-Oxohept-3-ene-1,7-dioate in the cytosol. 2-hydroxyhepta-2,4-diene-1,7-dioate isomerase (EC 4.1.1.68), encoded by DI57_RS15515.
- 2-Oxohept-3-ene-1,7-dioate + H2O → 2,4-Dihydroxyhept-2-enedioate in the cytosol. 2-oxo-hept-3-ene-1,7-dioate hydratase (EC 4.2.1.-), encoded by DI57_RS15535.
- 2,4-Dihydroxyhept-2-enedioate → Pyruvate + Succinic semialdehyde in the cytosol. 2,4-dihydroxyhept-2-ene-1,7-dioic acid aldolase (EC 4.1.2.52), encoded by DI57_RS15540.
- 4-hydroxyphenylacetate + H+ + NADH + O2 → (3,4-dihydroxyphenyl)acetate + H2O + NAD+ in the cytosol. 4-hydroxyphenylacetate,nadh[c]:oxygen oxidoreductase (3-hydroxylating) (EC 1.14.13.3), encoded by DI57_RS15555.
- NAD+ + Prephenate → 3-(4-hydroxyphenyl)pyruvate + CO2 + NADH in the cytosol. prephenate dehydrogenase (EC 1.3.1.12), encoded by DI57_RS02400.
- 2-Oxoglutarate + L-tyrosine ⇌ 3-(4-hydroxyphenyl)pyruvate + L-glutamate in the cytosol. Tyrosine Transaminase (EC 2.6.1.1, 2.6.1.5, 2.6.1.57, 2.6.1.9), encoded by (DI57_RS13445 or DI57_RS07935 or DI57_RS08980 or DI57_RS11085 or DI57_RS15665) or DI57_RS16895 or (DI57_RS04710 and unknown gene).
- NADP+ + Prephenate → 3-(4-hydroxyphenyl)pyruvate + CO2 + NADPH in the cytosol. PrephenateNADP+ oxidoreductase(decarboxylating) (EC 1.3.1.13), encoded by DI57_RS02400.
- H2O + O2 + Tyramine → (4-hydroxyphenyl)acetaldehyde + Hydrogen peroxide + Ammonium in the cytosol. Tyramine:Oxygen Oxidoreductase (Deaminating) (Flavin-Containing) (Cytosol) (EC 1.4.3.21, 1.4.3.4, 1.4.9.2, 1.4.99.4), encoded by DI57_RS08490.

Genes: DI57_RS15555, DI57_RS15520, DI57_RS15515, DI57_RS15530, DI57_RS15540, DI57_RS15525, DI57_RS15535, DI57_RS02400, DI57_RS08490, DI57_RS13445, DI57_RS07935, DI57_RS08980, DI57_RS11085, DI57_RS15665, DI57_RS16895, DI57_RS04710